Lipopolysaccharide Biosynthesis / Recycling in Dorea longicatena DSM 13814
Subsystem of EMBL GEMs Dorea longicatena DSM 13814, a genome-scale metabolic model of Dorea longicatena DSM 13814. It holds 15 reactions and 1 gene.
The model file names no subsystems; reactions are grouped by the subsystem or pathway that their identifiers have in BiGG, VMH, KEGG or MetaCyc, so a group may be only a fragment of its pathway.

1. 3-deoxy -D-manno-octulosonic -acid 8-phosphate synthase (KDOPS), EC 2.5.1.55
   D-Arabinose 5-phosphate + H2O + Phosphoenolpyruvate -> 3-Deoxy-D-manno-octulosonate 8-phosphate + Phosphate  (cytosol)

2. 3-deoxy-manno-octulosonate-8-phosphatase (KDOPP), EC 3.1.3.45
   H2O + 3-Deoxy-D-manno-octulosonate 8-phosphate -> 3-Deoxy-D-manno-2-octulosonate + Phosphate  (cytosol)

3. 3-deoxy-manno-octulosonate cytidylyltransferase (KDOCT2), EC 2.7.7.38
   CTP + 3-Deoxy-D-manno-2-octulosonate -> CMP-3-deoxy-D-manno-octulosonate + Diphosphate  (cytosol)

4. 3-deoxy-D-manno-octulosonic acid transferase (MOAT), EC 2.4.99.12
   CMP-3-deoxy-D-manno-octulosonate + 2,3,2'3'-Tetrakis(beta-hydroxymyristoyl)-D-glucosaminyl-1,6-beta-D-glucosamine 1,4'-bisphosphate -> CMP + H+ + KDO-lipid IV(A)  (cytosol)

5. 3-deoxy-D-manno-octulosonic acid transferase (MOAT2), EC 2.4.99.13
   CMP-3-deoxy-D-manno-octulosonate + KDO-lipid IV(A) -> CMP + H+ + KDO(2)-lipid IV(A)  (cytosol)

6. Endotoxin Synthesis (lauroyl transferase) (EDTXS1), EC 2.3.1.241
   Dodecanoyl-ACP (n-C12:0ACP) + KDO(2)-lipid IV(A) -> Acyl carrier protein + KDO(2)-lipid IV(A) with laurate  (cytosol)

7. UDP-N-acetylglucosamine acyltransferase (UAGAAT), EC 2.3.1.129
   (R)-3-Hydroxytetradecanoyl-[acyl-carrier protein] + UDP-N-acetyl-D-glucosamine <-> Acyl carrier protein + UDP-3-O-(3-hydroxytetradecanoyl)-N-acetylglucosamine  (cytosol)

8. UDP-3-O-acetylglucosamine deacetylase (UHGADA), EC 3.5.1.108
   H2O + UDP-3-O-(3-hydroxytetradecanoyl)-N-acetylglucosamine -> Acetate + UDP-3-O-(3-hydroxytetradecanoyl)-D-glucosamine  (cytosol)

9. UDP-3-O-(3-hydroxymyristoyl)glucosamine acyltransferase (U23GAAT), EC 2.3.1.191
   (R)-3-Hydroxytetradecanoyl-[acyl-carrier protein] + UDP-3-O-(3-hydroxytetradecanoyl)-D-glucosamine -> Acyl carrier protein + H+ + UDP-2,3-bis(3-hydroxytetradecanoyl)glucosamine  (cytosol)

10. Lipid A disaccaride synthase (LPADSS), EC 2.4.1.182
   2,3-Bis(3-hydroxytetradecanoyl)-beta-D-glucosaminyl 1-phosphate + UDP-2,3-bis(3-hydroxytetradecanoyl)glucosamine -> H+ + Lipid A Disaccharide + UDP  (cytosol)

11. Tetraacyldisaccharide 4'kinase (TDSK), EC 2.7.1.130
   ATP + Lipid A Disaccharide -> ADP + H+ + 2,3,2'3'-Tetrakis(beta-hydroxymyristoyl)-D-glucosaminyl-1,6-beta-D-glucosamine 1,4'-bisphosphate  (cytosol)

12. UDP-sugar hydrolase (USHD), EC 3.6.1.54
   H2O + UDP-2,3-bis(3-hydroxytetradecanoyl)glucosamine -> 2 H+ + 2,3-Bis(3-hydroxytetradecanoyl)-beta-D-glucosaminyl 1-phosphate + UMP  (cytosol)

13. Endotoxin Synthesis (myristoyl transferase) (EDTXS2), EC 2.3.1.243
   KDO(2)-lipid IV(A) with laurate + Myristoyl-ACP (n-C14:0ACP) -> Acyl carrier protein + KDO(2)-lipid (A)  (cytosol)

14. Lipid A transport via ABC system (periplasm) (LIPAabcpp)
   ATP [cytosol] + H2O [cytosol] + KDO(2)-lipid (A) [cytosol] -> ADP [cytosol] + H+ [cytosol] + Phosphate [cytosol] + KDO(2)-lipid (A) [periplasm]
   Genes: NQ508_RS03245 [WP_006426444_1]

15. Lipid A transport via vector (periplasm to extracellular) (LIPAtex)
   KDO(2)-lipid (A) [periplasm] -> KDO(2)-lipid (A) [extracellular space]